Transport [c, ce] in Saccharomyces cerevisiae S288C
Subsystem of tarmod2 (hongzhonglu/AlphaGEM), a genome-scale metabolic model of Saccharomyces cerevisiae S288C. It holds 36 reactions and 30 genes.

1. ergosterol transport (r_1148)
   ergosterol [ce] <=> ergosterol [cytosol]
   Genes: A0A1D8PE84 or Q5ANA3 or A0A1D8PK15 or P78595 or A0A1D8PCM6 or A0A1D8PQ95
   Evidence: PMID 17434796

2. fecosterol transport (r_1162)
   fecosterol [ce] <=> fecosterol [cytosol]
   Genes: A0A1D8PE84 or Q5ANA3 or A0A1D8PK15 or P78595 or A0A1D8PCM6 or A0A1D8PQ95
   Evidence: PMID 17434796

3. (1->3)-beta-D-glucan transport (r_1543)
   (1->3)-beta-D-glucan [ce] <=> (1->3)-beta-D-glucan [cytosol]

4. choline transport (r_1684)
   choline [ce] <=> choline [cytosol]
   Genes: Q5AB93 or A0A1D8PGA9 or A0A1D8PS37 or Q5ACZ5 or Q59RL1 or A0A1D8PCS6 or A0A1D8PU37 or A0A1D8PU34 or Q59RL1 or A0A1D8PU37

5. zymosterol transport (r_2107)
   zymosterol [ce] <=> zymosterol [cytosol]
   Genes: A0A1D8PE84 or Q5ANA3 or A0A1D8PK15 or P78595 or A0A1D8PCM6 or A0A1D8PQ95

6. ATP transport, cytoplasm-cell envelope (r_3601)
   ATP [cytosol] <=> ATP [ce]

7. ADP transport, cytoplasm-cell envelope (r_3602)
   ADP [cytosol] <=> ADP [ce]

8. H+ transport, cytoplasm-cell envelope (r_3603)
   H+ [cytosol] <=> H+ [ce]

9. H2O transport, cytoplasm-cell envelope (r_3604)
   H2O [cytosol] <=> H2O [ce]
   Genes: unknown gene

10. phosphate transport, cytoplasm-cell envelope (r_3605)
   phosphate [cytosol] <=> phosphate [ce]
   Genes: A0A1D8PDP9 or A0A1D8PU21 or Q5AGW0

11. sn-glycero-3-phosphocholine transport, cell envelope-cytoplasm (r_3606)
   sn-glycero-3-phosphocholine [ce] <=> sn-glycero-3-phosphocholine [cytosol]
   Genes: A0A1D8PN14 or Q59Q30 or Q5A1L6 or A0A1D8PCL5 or A0A1D8PGN2 or Q5A9E8 or A0A1D8PN12 or Q5AP58 or A0A1D8PCW2 or A0A1D8PQL0 or Q59WF2 or A0A1D8PSH1 or Q5AP58 or Q5A6K2

12. 1-(sn-glycero-3-phospho)-1D-myo-inositol transport, cell envelope-cytoplasm (r_3607)
   1-(sn-glycero-3-phospho)-1D-myo-inositol [ce] <=> 1-(sn-glycero-3-phospho)-1D-myo-inositol [cytosol]
   Genes: A0A1D8PN14 or Q59Q30 or Q5A1L6 or A0A1D8PCL5 or A0A1D8PGN2 or Q5A9E8 or A0A1D8PN12 or Q5AP58 or A0A1D8PCW2 or A0A1D8PQL0 or Q59WF2 or A0A1D8PSH1 or Q5AP58 or Q5A6K2

13. palmitate transport, cell envelope-cytoplasm (r_3608)
   palmitate [ce] <=> palmitate [cytosol]

14. palmitoleate transport, cell envelope-cytoplasm (r_3609)
   palmitoleate [ce] <=> palmitoleate [cytosol]

15. stearate transport, cell envelope-cytoplasm (r_3610)
   stearate [ce] <=> stearate [cytosol]

16. oleate transport, cell envelope-cytoplasm (r_3611)
   oleate [ce] <=> oleate [cytosol]

17. icosanoyl-CoA transport, cell envelope-cytoplasm (r_3612)
   icosanoyl-CoA [ce] <=> icosanoyl-CoA [cytosol]

18. docosanoyl-CoA transport, cell envelope-cytoplasm (r_3613)
   docosanoyl-CoA [ce] <=> docosanoyl-CoA [cytosol]

19. tetracosanoyl-CoA transport, cell envelope-cytoplasm (r_3614)
   tetracosanoyl-CoA [ce] <=> tetracosanoyl-CoA [cytosol]

20. hexacosanoyl-CoA transport, cell envelope-cytoplasm (r_3615)
   hexacosanoyl-CoA [ce] <=> hexacosanoyl-CoA [cytosol]

21. 1-phosphatidyl-1D-myo-inositol 4,5-bisphosphate (1-16:0, 2-16:1) transport, cell envelope-cytoplasm (r_3616)
   1-phosphatidyl-1D-myo-inositol 4,5-bisphosphate (1-16:0, 2-16:1) [ce] <=> 1-phosphatidyl-1D-myo-inositol 4,5-bisphosphate (1-16:0, 2-16:1) [cytosol]

22. 1-phosphatidyl-1D-myo-inositol 4,5-bisphosphate (1-16:1, 2-16:1) transport, cell envelope-cytoplasm (r_3617)
   1-phosphatidyl-1D-myo-inositol 4,5-bisphosphate (1-16:1, 2-16:1) [ce] <=> 1-phosphatidyl-1D-myo-inositol 4,5-bisphosphate (1-16:1, 2-16:1) [cytosol]

23. 1-phosphatidyl-1D-myo-inositol 4,5-bisphosphate (1-18:0, 2-16:1) transport, cell envelope-cytoplasm (r_3618)
   1-phosphatidyl-1D-myo-inositol 4,5-bisphosphate (1-18:0, 2-16:1) [ce] <=> 1-phosphatidyl-1D-myo-inositol 4,5-bisphosphate (1-18:0, 2-16:1) [cytosol]

24. 1-phosphatidyl-1D-myo-inositol 4,5-bisphosphate (1-18:1, 2-16:1) transport, cell envelope-cytoplasm (r_3619)
   1-phosphatidyl-1D-myo-inositol 4,5-bisphosphate (1-18:1, 2-16:1) [ce] <=> 1-phosphatidyl-1D-myo-inositol 4,5-bisphosphate (1-18:1, 2-16:1) [cytosol]

25. 1-phosphatidyl-1D-myo-inositol 4,5-bisphosphate (1-16:0, 2-18:1) transport, cell envelope-cytoplasm (r_3620)
   1-phosphatidyl-1D-myo-inositol 4,5-bisphosphate (1-16:0, 2-18:1) [ce] <=> 1-phosphatidyl-1D-myo-inositol 4,5-bisphosphate (1-16:0, 2-18:1) [cytosol]

26. 1-phosphatidyl-1D-myo-inositol 4,5-bisphosphate (1-16:1, 2-18:1) transport, cell envelope-cytoplasm (r_3621)
   1-phosphatidyl-1D-myo-inositol 4,5-bisphosphate (1-16:1, 2-18:1) [ce] <=> 1-phosphatidyl-1D-myo-inositol 4,5-bisphosphate (1-16:1, 2-18:1) [cytosol]

27. 1-phosphatidyl-1D-myo-inositol 4,5-bisphosphate (1-18:0, 2-18:1) transport, cell envelope-cytoplasm (r_3622)
   1-phosphatidyl-1D-myo-inositol 4,5-bisphosphate (1-18:0, 2-18:1) [ce] <=> 1-phosphatidyl-1D-myo-inositol 4,5-bisphosphate (1-18:0, 2-18:1) [cytosol]

28. 1-phosphatidyl-1D-myo-inositol 4,5-bisphosphate (1-18:1, 2-18:1) transport, cell envelope-cytoplasm (r_3623)
   1-phosphatidyl-1D-myo-inositol 4,5-bisphosphate (1-18:1, 2-18:1) [ce] <=> 1-phosphatidyl-1D-myo-inositol 4,5-bisphosphate (1-18:1, 2-18:1) [cytosol]

29. 1-phosphatidyl-1D-myo-inositol 4-phosphate (1-16:0, 2-16:1) transport, cell envelope-cytoplasm (r_3624)
   1-phosphatidyl-1D-myo-inositol 4-phosphate (1-16:0, 2-16:1) [ce] <=> 1-phosphatidyl-1D-myo-inositol 4-phosphate (1-16:0, 2-16:1) [cytosol]

30. 1-phosphatidyl-1D-myo-inositol 4-phosphate (1-16:1, 2-16:1) transport, cell envelope-cytoplasm (r_3625)
   1-phosphatidyl-1D-myo-inositol 4-phosphate (1-16:1, 2-16:1) [ce] <=> 1-phosphatidyl-1D-myo-inositol 4-phosphate (1-16:1, 2-16:1) [cytosol]

31. 1-phosphatidyl-1D-myo-inositol 4-phosphate (1-18:0, 2-16:1) transport, cell envelope-cytoplasm (r_3626)
   1-phosphatidyl-1D-myo-inositol 4-phosphate (1-18:0, 2-16:1) [ce] <=> 1-phosphatidyl-1D-myo-inositol 4-phosphate (1-18:0, 2-16:1) [cytosol]

32. 1-phosphatidyl-1D-myo-inositol 4-phosphate (1-18:1, 2-16:1) transport, cell envelope-cytoplasm (r_3627)
   1-phosphatidyl-1D-myo-inositol 4-phosphate (1-18:1, 2-16:1) [ce] <=> 1-phosphatidyl-1D-myo-inositol 4-phosphate (1-18:1, 2-16:1) [cytosol]

33. 1-phosphatidyl-1D-myo-inositol 4-phosphate (1-16:0, 2-18:1) transport, cell envelope-cytoplasm (r_3628)
   1-phosphatidyl-1D-myo-inositol 4-phosphate (1-16:0, 2-18:1) [ce] <=> 1-phosphatidyl-1D-myo-inositol 4-phosphate (1-16:0, 2-18:1) [cytosol]

34. 1-phosphatidyl-1D-myo-inositol 4-phosphate (1-16:1, 2-18:1) transport, cell envelope-cytoplasm (r_3629)
   1-phosphatidyl-1D-myo-inositol 4-phosphate (1-16:1, 2-18:1) [ce] <=> 1-phosphatidyl-1D-myo-inositol 4-phosphate (1-16:1, 2-18:1) [cytosol]

35. 1-phosphatidyl-1D-myo-inositol 4-phosphate (1-18:0, 2-18:1) transport, cell envelope-cytoplasm (r_3630)
   1-phosphatidyl-1D-myo-inositol 4-phosphate (1-18:0, 2-18:1) [ce] <=> 1-phosphatidyl-1D-myo-inositol 4-phosphate (1-18:0, 2-18:1) [cytosol]

36. 1-phosphatidyl-1D-myo-inositol 4-phosphate (1-18:1, 2-18:1) transport, cell envelope-cytoplasm (r_3631)
   1-phosphatidyl-1D-myo-inositol 4-phosphate (1-18:1, 2-18:1) [ce] <=> 1-phosphatidyl-1D-myo-inositol 4-phosphate (1-18:1, 2-18:1) [cytosol]